Cardiolipin Biosynthesis CL(14:0/14:1(11Z)/15:1(9Z)/23:1(11Z)) (SMP0007468, PW008326)

Organism: Saccharomyces cerevisiae
Category: Metabolite Pathway / Metabolic

Reactions and transport
1. Hydrogen Ion + Glycerone phosphate + NADPH => NADP + Glycerol 3-phosphate
2. (2E)-Hexadecenoyl-CoA + Glycerol 3-phosphate => Coenzyme A + 1-palmitoylglycerol 3-phosphate; enzyme: Glycerol-3-phosphate O-acyltransferase (GPT2, SCT1)
3. Palmityl-CoA + 1-palmitoylglycerol 3-phosphate => Coenzyme A + PA(14:0/14:1(11Z)); enzyme: oleoyl-CoA: lysophosphatidate acyltransferase (LOA1, ALE1, TGL4, SLC1, TGL5)
4. Transport: PA(14:0/14:1(11Z)) [Mitochondrial Outer Membrane] => PA(14:0/14:1(11Z)) [Inner Membrane]; transporter: Ups1/Mdm35p heterodimer (UPS1, MDM35)
5. Transport: PA(14:0/14:1(11Z)) [Endoplasmic Reticulum] => PA(14:0/14:1(11Z)) [Mitochondrial Outer Membrane]; transporter: ERMES COMPLEX (MMM1, MDM12, MDM10, MDM34)
6. PA(14:0/14:1(11Z)) + Cytidine triphosphate + Hydrogen Ion => CDP-DG(14:0/14:1(11Z)) + Pyrophosphate; enzyme: Phosphatidate cytidylyltransferase (CDS1, TAM41); EC 2.7.7.41
7. CDP-DG(14:0/14:1(11Z)) + Glycerol 3-phosphate => Cytidine monophosphate + PGP(16:0/16:0) + Hydrogen Ion; enzyme: CDP-diacylglycerol--glycerol-3-phosphate 3-phosphatidyltransferase (PGS1); EC 2.7.8.5
8. Water + PGP(16:0/16:0) => PG(16:0/16:0) + Phosphate; enzyme: Phosphatidylglycerophosphatase GEP4, mitochondrial (GEP4); EC 3.1.3.27
9. PG(16:0/16:0) + CDP-DG(15:1(9Z)/23:1(11Z)) => Cytidine monophosphate + CL(14:0/14:1(11Z)/15:1(9Z)/23:1(11Z)) + Hydrogen Ion; enzyme: Cardiolipin synthase (CMP-forming) (CRD1); EC 2.7.8.41
10. CL(14:0/14:1(11Z)/15:1(9Z)/23:1(11Z)) => CL(14:0/14:1(11Z)/15:1(9Z)/23:1(11Z)) (the change is not specified)
11. CL(14:0/14:1(11Z)/15:1(9Z)/23:1(11Z)) => 1-MLCL(0:0/16:0/16:0/16:0); enzyme: lipase Cldp1 (CENPK1137D_3078)
12. 1-MLCL(0:0/16:0/16:0/16:0) => 2-MLCL(16:0/16:0/16:0/0:0)
13. 2-MLCL(16:0/16:0/16:0/0:0) => 2-MLCL(16:0/16:0/16:0/0:0) (the change is not specified)
14. 2-MLCL(16:0/16:0/16:0/0:0) => CL(14:0/14:1(11Z)/15:1(9Z)/23:1(11Z)); enzyme: transacylase Taz1p (CENPK1137D_1833)

Proteins
Glycerol-3-phosphate O-acyltransferase 2 (GPT2, P36148); Glycerol-3-phosphate O-acyltransferase 1 (SCT1, P32784); acyl-CoA:lyso-phospholipid acyltransferase (ALE1, Q08548); Probable 1-acyl-sn-glycerol-3-phosphate acyltransferase (SLC1, P33333); Lipase 4 (TGL4, P36165); Lysophosphatidic acid:oleoyl-CoA acyltransferase 1 (LOA1, Q06508); Lipase 5 (TGL5, Q12043); CDP-diacylglycerol--glycerol-3-phosphate 3-phosphatidyltransferase (PGS1, P25578); Phosphatidate cytidylyltransferase, mitochondrial (TAM41, P53230); Phosphatidylglycerophosphatase GEP4, mitochondrial (GEP4, P38812); Protein UPS1, mitochondrial (UPS1, Q05776); Mitochondrial distribution and morphology protein 34 (MDM34, P53083); Phosphatidate cytidylyltransferase (CDS1, P38221); Mitochondrial distribution and morphology protein 35 (MDM35, O60200); Maintenance of mitochondrial morphology protein 1 (MMM1, P41800); Mitochondrial distribution and morphology protein 10 (MDM10, P18409); Mitochondrial distribution and morphology protein 12 (MDM12, Q92328); Cardiolipin synthase (CMP-forming) (CRD1, Q07560); lipase Cldp1 (CENPK1137D_3078, N1P9W4); transacylase Taz1p (CENPK1137D_1833, N1NWI7)

Metabolites
(2E)-Hexadecenoyl-CoA; 1-MLCL(0:0/16:0/16:0/16:0); 1-palmitoylglycerol 3-phosphate; 2-MLCL(16:0/16:0/16:0/0:0); CDP-DG(14:0/14:1(11Z)); CDP-DG(15:1(9Z)/23:1(11Z)); CL(14:0/14:1(11Z)/15:1(9Z)/23:1(11Z)); Coenzyme A; Cytidine monophosphate; Cytidine triphosphate; Glycerol 3-phosphate; Glycerone phosphate; Hydrogen Ion; NADP; NADPH; PA(14:0/14:1(11Z)); PG(16:0/16:0); PGP(16:0/16:0); Palmityl-CoA; Phosphate; Pyrophosphate; Water

Description
The biosynthesis of cardiolipin (CL) begins in the endoplasmic reticulum. Glycerone phosphate interacts with an NADPH resulting in the release of NADP and glycerol 3-phosphate. Glycerol 3-phosphate reacts with glycerol-3-phosphate O-acyltransferase resulting in the release of 1-acyl-sn-glycerol 3-phosphate (lysophosphatidic acid or LysoPA). The resulting compound reacts with an acyl-CoA via lysophosphatidate acyltransferase, resulting in the release of a phosphatidic acid (PA or 1,2-diacyl-sn-glycerol 3-phosphate). Phosphatidic acid is transported to the mitochondrial outer membrane. Once in, it gets transported into the mitochondrial inner membrane. The phosphatidic acid reacts with cytidine triphosphate through a phosphatidate cytidyltransferase resulting in the release of a CDP-diacylglycerol (CDP-DG). The resulting compound reacts with a glycerol 3-phosphate through a CDP-diacylglycerol-glycerol-3-phosphate 3-phosphatidyltransferase resulting in the release of cytidine monophosphate and phosphatidylglycerophosphate (PGP). PGP reacts with phosphatidylglycerophosphatase GEP4 resulting in the release of phosphatidylglycerol (PG). PG reacts with a CDP-DG through a cardiolipin synthase resulting in the release of CL and cytidine monophosphate. Cardiolipin remodelling begins with the removal of an acyl chain to form 1-monolysocardiolipin (1-MLCL) via the lipase Cld1p. This is followed by the enzyme Taz1p transferring an acyl chain from a phospholipid (e.g. phosphatidylcholine) to reform cardiolipin.

References
PMID 8196651, PMID 7961476, PMID 15210723, PMID 7476212, PMID 8789261, PMID 9169874, PMID 11544256, PMID 8196765, PMID 24374639, PMID 7608137, PMID 1332308, PMID 8972579, PMID 8203164